KBase model GCF_000225445.1: Valine, leucine and isoleucine biosynthesis
Organism: Buchnera aphidicola str. Ak (Acyrthosiphon kondoi)
9 reactions and 6 genes.
The model file names no subsystems; reactions are grouped by the subsystem or pathway that their identifiers have in BiGG, VMH, KEGG or MetaCyc, so a group may be only a fragment of its pathway.

1. acetyl-CoA:3-methyl-2-oxobutanoate C-acetyltransferase (thioester-hydrolysing, carboxymethyl-forming), EC 2.3.3.13, 4.1.3.12
   H2O + Acetyl-CoA + 3-Methyl-2-oxobutanoate => CoA + H+ + 2-Isopropylmalate  (cytosol)
   Genes: BAKON_RS03120
   KEGG R01213

2. 2-Isopropylmalate hydro-lyase, EC 4.2.1.33
   2-Isopropylmalate <=> H2O + 2-Isopropylmaleate  (cytosol)
   Genes: BAKON_RS03135 or BAKON_RS03130 or (BAKON_RS03135 and BAKON_RS03130)
   KEGG R03968

3. 3-Isopropylmalate hydro-lyase, EC 4.2.1.33
   3-Isopropylmalate <=> H2O + 2-Isopropylmaleate  (cytosol)
   Genes: BAKON_RS03135 or BAKON_RS03130 or (BAKON_RS03135 and BAKON_RS03130)
   KEGG R04001

4. (S)-2-Aceto-2-hydroxybutanoate:NADP+ oxidoreductase (isomerizing), EC 1.1.1.86, 5.4.99.3
   2-Aceto-2-hydroxybutanoate <=> (R)-3-Hydroxy-3-methyl-2-oxopentanoate  (cytosol)
   Genes: BAKON_RS03050
   KEGG R05069

5. (R)-2,3-Dihydroxy-3-methylpentanoate:NADP+ oxidoreductase (isomerizing), EC 1.1.1.86
   NADP + 2,3-Dihydroxy-3-methylvalerate <=> NADPH + H+ + (R)-3-Hydroxy-3-methyl-2-oxopentanoate  (cytosol)
   Genes: BAKON_RS03050
   KEGG R05068

6. 3-Isopropylmalate:NAD+ oxidoreductase, EC 1.1.1.85
   NAD + 3-Isopropylmalate <=> NADH + H+ + 2-isopropyl-3-oxosuccinate  (cytosol)
   Genes: BAKON_RS03125
   KEGG R04426

7. (R)-2,3-Dihydroxy-3-methylpentanoate hydro-lyase, EC 4.2.1.9
   2,3-Dihydroxy-3-methylvalerate => H2O + 3MOP  (cytosol)
   Genes: BAKON_RS03055
   KEGG R05070

8. L-Isoleucine:NAD+ oxidoreductase(deaminating), EC 1.4.1.9
   NADH + NH3 + H+ + 3MOP => H2O + NAD + L-Isoleucine  (cytosol)
   KEGG R02196

9. (R)-2,3-Dihydroxy-3-methylbutanoate:NADP+ oxidoreductase (isomerizing), EC 1.1.1.86
   NADP + 2,3-Dihydroxy-isovalerate <=> NADPH + H+ + 2-Oxo-3-hydroxyisovalerate  (cytosol)
   Genes: BAKON_RS03050
   KEGG R04440